Organism: Escherichia coli
Category: Metabolite Pathway / Metabolic

Reactions and transport:
1. Dihydroxyacetone phosphate + Hydrogen Ion + NADPH => NADP + Glycerol 3-phosphate; catalyst: glycerol-3-phosphate dehydrogenase (aerobic) (gpsA); EC 1.1.1.94
2. Acyl carrier protein (acpP) + Glycerol 3-phosphate => Acyl carrier protein (acpP) + LPA(18:1(9Z)/0:0); catalyst: Glycerol-3-phosphate acyltransferase (plsB)
3. LPA(18:1(9Z)/0:0) + Stearoyl-CoA => Coenzyme A + DG(19:1(9Z)/18:1(9Z)/0:0); catalyst: 1-acyl-sn-glycerol-3-phosphate acyltransferase (plsC)
4. Acyl carrier protein (acpP) + LPA(18:1(9Z)/0:0) => Acyl carrier protein (acpP) + DG(19:1(9Z)/18:1(9Z)/0:0); catalyst: 1-acyl-sn-glycerol-3-phosphate acyltransferase (plsC)
5. Octadecenoyl-CoA (N-C18:1CoA) + Glycerol 3-phosphate => Coenzyme A + LPA(18:1(9Z)/0:0); catalyst: Glycerol-3-phosphate acyltransferase (plsB)
6. Cytidine triphosphate + Hydrogen Ion + 2 DG(14:0/12:0(3-OH)/0:0) => 2 CDP-DG(14:0/12:0(3-OH)) + Pyrophosphate; catalyst: Phosphatidate cytidylyltransferase (cdsA)
7. 2 CDP-DG(14:0/12:0(3-OH)) + Glycerol 3-phosphate => Cytidine monophosphate + 2 PGP(14:0/12:0(3-OH)) + Hydrogen Ion; catalyst: CDP-diacylglycerol--glycerol-3-phosphate 3-phosphatidyltransferase (pgsA)
8. Water + 2 PGP(14:0/12:0(3-OH)) => 2 PG(14:0/12:0(3-OH)) + Phosphate; catalyst: phosphatidylglycerophosphatase (pgpB, pgpA)
9. 2 PG(14:0/12:0(3-OH)) => Glycerol + CL(14:0/12:0(3-OH)/14:0/12:0(3-OH)); catalyst: cardiolipin synthase (clsB, clsA)

Linked pathways:
glycolysis and pyruvate dehydrogenase (SMP00807)

Proteins:
1-acyl-sn-glycerol-3-phosphate acyltransferase (plsC, P26647); Cardiolipin synthase (clsA, P0A6H8); Glycerol-3-phosphate dehydrogenase [NAD(P)+] (gpsA, P0A6S7); Phosphatidylglycerophosphatase A (pgpA, P18200); Putative cardiolipin synthase ybhO (clsB, P0AA84); Acyl carrier protein (acpP, P0A6A8); Glycerol-3-phosphate acyltransferase (plsB, P0A7A7); CDP-diacylglycerol--glycerol-3-phosphate 3-phosphatidyltransferase (pgsA, P0ABF8); Phosphatidate cytidylyltransferase (cdsA, P0ABG1); Phosphatidylglycerophosphatase B (pgpB, P0A924)

Metabolites:
CDP-DG(14:0/12:0(3-OH)); CL(14:0/12:0(3-OH)/14:0/12:0(3-OH)); Coenzyme A; Cytidine monophosphate; Cytidine triphosphate; DG(14:0/12:0(3-OH)/0:0); DG(19:1(9Z)/18:1(9Z)/0:0); Dihydroxyacetone phosphate; Glycerol; Glycerol 3-phosphate; Hydrogen Ion; LPA(18:1(9Z)/0:0); NADP; NADPH; Octadecenoyl-CoA (N-C18:1CoA); PG(14:0/12:0(3-OH)); PGP(14:0/12:0(3-OH)); Phosphate; Pyrophosphate; Stearoyl-CoA; Water

Description:
Phospholipids are membrane components in E. coli. The major phospholipids of E. coli are phosphatidylethanolamine, phosphatidylglycerol, and cardiolipin. All phospholipids contain sn-glycerol-3-phosphate esterified with fatty acids at the sn-1 and sn-2 positions. The reaction starts from a glycerone phosphate (dihydroxyacetone phosphate) produced in glycolysis. The glycerone phosphate is transformed into an sn-glycerol 3-phosphate (glycerol 3 phosphate) by NADPH-driven glycerol-3-phosphate dehydrogenase. sn-Glycerol 3-phosphate is transformed to a 1-acyl-sn-glycerol 3-phosphate (lysophosphatidic acid). This can be achieved by an sn-glycerol-3-phosphate acyltransferase that interacts either with a long-chain acyl-CoA or with an acyl-[acp]. The 1-acyl-sn-glycerol 3-phosphate is transformed into a 1,2-diacyl-sn-glycerol 3-phosphate (phosphatidic acid) through a 1-acylglycerol-3-phosphate O-acyltransferase. This compound is then converted into a CPD-diacylglycerol through a CTP phosphatidate cytididyltransferase. CPD-diacylglycerol can be transformed either into an L-1-phosphatidylserine or an L-1-phosphatidylglycerol-phosphate through a phosphatidylserine synthase or a phosphatidylglycerophosphate synthase, respectively. The L-1-phosphatidylserine transforms into L-1-phosphatidylethanolamine through a phosphatidylserine decarboxylase. On the other hand, L-1-phosphatidylglycerol-phosphate gets transformed into an L-1-phosphatidyl-glycerol through a phosphatidylglycerophosphatase. These 2 products combine to produce a cardiolipin and an ethanolamine. The L-1 phosphatidyl-glycerol can also interact with cardiolipin synthase resulting in a glycerol and a cardiolipin.

References:
PMID 26443744, PMID 8041620, PMID 9278503, PMID 16738553, PMID 10074094, PMID 6251087, PMID 6997313, PMID 1557036, PMID 2995358, PMID 2002065, PMID 9205837, PMID 3042771, PMID 7610040, PMID 3003065, PMID 8195097, PMID 9097040, PMID 2846511, PMID 8940025

Pathway: Phospholipid Biosynthesis CL(14:0/12:0(3-OH)/14:0/12:0(3-OH)) (SMP0001957, PW001943)